De Novo Triacylglycerol Biosynthesis TG(10:0/10:0/12:0) (SMP0104786, PW105827)

Organism: Rattus norvegicus
Category: Metabolic

Description
A triglyceride (TG, triacylglycerol, TAG, or triacylglyceride) is an ester derived from glycerol and three fatty acids. Triglycerides are the main constituents of body fat in humans and other animals, as well as vegetable fat. They are also present in the blood to enable the bidirectional transference of adipose fat and blood glucose from the liver, and are a major component of human skin oils (Wikipedia). De novo biosynthesis of triglycerides is also known as the phosphatidic acid pathway, and it is mainly associated with the liver and adipose tissue. All membrane-localized enzymes are coloured dark green in the image. First, dihydroxyacetone phosphate (or glycerone phosphate) from glycolysis is used by the cytosolic enzyme glycerol-3-phosphate dehydrogenase [NAD(+)] to synthesize sn-glycerol 3-phosphate. Second, the mitochondrial outer membrane enzyme glycerol-3-phosphate acyltransferase esterifies an acyl-group to the sn-1 position of sn-glycerol 3-phosphate to form 1-acyl-sn-glycerol 3-phosphate (lysophosphatidic acid or LPA). The next three steps are localized to the endoplasmic reticulum membrane. The enzyme 1-acyl-sn-glycerol-3-phosphate acyltransferase converts LPA into phosphatidic acid (1,2-diacyl-sn-glycerol 3-phosphate) by esterifying an acyl-group to the sn-2 position of the glycerol backbone. Next, magnesium-dependent phosphatidate phosphatase catalyzes the conversion of phosphatidic acid into diacylglycerol. Last, the enzyme diacylglycerol O-acyltransferase synthesizes triacylglycerol from diacylglycerol and a fatty acyl-CoA.

Reactions
1. NADH + Dihydroxyacetone phosphate + Hydrogen Ion => NAD + Glycerol 3-phosphate; catalysed by Glycerol-3-phosphate dehydrogenase [NAD(+)], cytoplasmic (Gpd1l)
2. Decanoyl-CoA + Glycerol 3-phosphate => Coenzyme A + LPA(10:0/0:0); catalysed by Glycerol-3-phosphate acyltransferase 2, mitochondrial (Gpat2)
3. Transport: LPA(10:0/0:0) [Mitochondrial Outer Membrane] => LPA(10:0/0:0) [Endoplasmic Reticulum Membrane]
4. LPA(10:0/0:0) + Decanoyl-CoA => Coenzyme A + PA(10:0/10:0); catalysed by 1-acylglycerol-3-phosphate O-acyltransferase 1
5. Water + PA(10:0/10:0) => DG(10:0/10:0/0:0) + Phosphate; catalysed by Lipin 2
6. DG(10:0/10:0/0:0) + Lauroyl-CoA => Coenzyme A + TG(10:0/10:0/12:0); catalysed by Diacylglycerol O-acyltransferase (Dgat1)

Linked pathways
Glycolysis via Dihydroxyacetone phosphate

Proteins
Glycerol-3-phosphate dehydrogenase [NAD(+)] (Gpd1l, D3ZAP9); Glycerol-3-phosphate acyltransferase 2, mitochondrial (Gpat2, D3ZI76); 1-acylglycerol-3-phosphate O-acyltransferase 1; Lipin 2; Diacylglycerol O-acyltransferase 1 (Dgat1, Q9ERM3)

Metabolites
Coenzyme A; DG(10:0/10:0/0:0); Decanoyl-CoA; Dihydroxyacetone phosphate; Glycerol 3-phosphate; Hydrogen Ion; LPA(10:0/0:0); Lauroyl-CoA; NAD; NADH; PA(10:0/10:0); Phosphate; TG(10:0/10:0/12:0); Water